Ascorbate and aldarate metabolism - Bacillus sp. PM8313
KEGG pathway bapm00053
Organism: Bacillus sp. PM8313 (Prokaryotes > Bacteria > Bacilli > Caryophanales)
Genes are placed on KEGG's reference pathway by orthology. The organism may not use every step.
Only part of this genome's gene assignments is listed here.
Class: Metabolism > Carbohydrate metabolism

[Reactions]
- 5-Dehydro-4-deoxy-D-glucarate <=> 2,5-Dioxopentanoate. 5-Dehydro-4-deoxy-D-glucarate <=> 2,5-Dioxopentanoate + H2O + CO2 (R02279, EC 4.2.1.41). Catalysed by 5-dehydro-4-deoxyglucarate dehydratase: kdgD (K9N56_01740).
